Thiamine metabolism in Dermacoccus nishinomiyaensis
Subsystem of AGORA 1.03 Dermacoccus nishinomiyaensis, a genome-scale metabolic model of Dermacoccus nishinomiyaensis. It holds 8 reactions and 10 genes.

- 5-amino-1-(5-phospho-D-ribosyl)imidazole + H2O → 4-Amino-5-hydroxymethyl-2-methylpyrimidine + glycolaldehyde + 0.5 O2 + phosphate in the cytosol. 4-amino-5-hydroxymethyl-2-methylpyrimidine synthetase, encoded by g.244937.CDS.1351.
- 4-Amino-5-hydroxymethyl-2-methylpyrimidine + ATP → 4-Amino-2-methyl-5-phosphomethylpyrimidine + ADP + H+ in the cytosol. hydroxymethylpyrimidine kinase (ATP) (EC 2.7.1.49), encoded by g.244937.CDS.2237.
- 4-Amino-2-methyl-5-phosphomethylpyrimidine + ATP → 2-Methyl-4-amino-5-hydroxymethylpyrimidine diphosphate + ADP in the cytosol. phosphomethylpyrimidine kinase (EC 2.7.4.7), encoded by g.244937.CDS.2237.
- 2-Methyl-4-amino-5-hydroxymethylpyrimidine diphosphate + 4-Methyl-5-(2-phosphoethyl)-thiazole + H+ → Diphosphate + Thiamin monophosphate in the cytosol. thiamine-phosphate diphosphorylase (EC 2.5.1.3), encoded by g.244937.CDS.2134.
- ATP + Thiamin monophosphate → ADP + Thiamine diphosphate in the cytosol. thiamine-phosphate kinase (EC 2.7.4.16), encoded by g.244937.CDS.1596.
- 4-Methyl-5-(2-hydroxyethyl)-thiazole + ATP → 4-Methyl-5-(2-phosphoethyl)-thiazole + ADP + H+ in the cytosol. hydroxyethylthiazole kinase (EC 2.7.1.50), encoded by g.244937.CDS.2021.
- ATP + L-cysteine + 1-deoxy-D-xylulose 5-phosphate + L-tyrosine → 4-Hydroxy-benzyl alcohol + 4-Methyl-5-(2-phosphoethyl)-thiazole + L-alanine + AMP + CO2 + H2O + H+ + Diphosphate in the cytosol. thiazole phosphate synthesis, encoded by unknown genes and (g.244937.CDS.1196 or g.244937.CDS.1594 or g.244937.CDS.2229) and unknown gene and (g.244937.CDS.845 or g.244937.CDS.528).
- ATP + Thiamin → AMP + H+ + Thiamine diphosphate in the cytosol. Thiamin Pyrophosphokinase (Ec 2.7.6.2), encoded by unknown gene.